Lysine biosynthesis in Thermoanaerobacterium xylanolyticum LX-11
Subsystem of KBase model GCF_000189775.2, a genome-scale metabolic model of Thermoanaerobacterium xylanolyticum LX-11. It holds 10 reactions and 7 genes.
The model file names no subsystems; reactions are grouped by the subsystem or pathway that their identifiers have in BiGG, VMH, KEGG or MetaCyc, so a group may be only a fragment of its pathway.

1. Acetyl-L,L-diaminopimelate aminotransferase (rxn03086_c0), EC 2.6.1.-
   2-Oxoglutarate + N-acetyl-LL-2,6-diaminopimelate <-> L-Glutamate + L-2-Acetamido-6-oxopimelate  (cytosol)
   Genes: THEXY_RS10235
   KEGG R04467

2. Acetyl-CoA:L-2,3,4,5-tetrahydrodipicolinate N2-acetyltransferase (rxn03030_c0), EC 2.3.1.89
   H2O + Acetyl-CoA + tetrahydrodipicolinate <-> CoA + L-2-Acetamido-6-oxopimelate  (cytosol)
   Genes: THEXY_RS08455
   KEGG R04364

3. N6-Acetyl-LL-2,6-diaminoheptanedioate amidohydrolase (rxn01972_c0), EC 3.5.1.47
   H2O + N-acetyl-LL-2,6-diaminopimelate <-> Acetate + LL-2,6-Diaminopimelate  (cytosol)
   Genes: THEXY_RS03695
   KEGG R02733

4. LL-2,6-Diaminoheptanedioate 2-epimerase (rxn01974_c0), EC 5.1.1.7
   LL-2,6-Diaminopimelate <-> meso-2,6-Diaminopimelate  (cytosol)
   Genes: THEXY_RS07150
   KEGG R02735

5. UDP-N-acetylmuramoyl-L-alanyl-D-glutamate:(L)-meso-2,6-diaminoheptanedioate gamma-ligase (ADP-forming) (rxn02011_c0), EC 6.3.2.13
   ATP + meso-2,6-Diaminopimelate + UDP-N-acetylmuramoyl-L-alanyl-D-glutamate -> ADP + Phosphate + H+ + UDP-N-acetylmuramoyl-L-alanyl-D-gamma-glutamyl-meso-2-6-diaminopimelate  (cytosol)
   Genes: THEXY_RS05465
   KEGG R02788

6. UDP-N-acetylmuramoyl-L-alanyl-D-glutamyl-meso-2,6-diaminoheptanedioate:D-alanyl-D-alanine ligase(ADP-forming) (rxn03164_c0), EC 6.3.2.10, 6.3.2.15
   ATP + Ala-Ala + UDP-N-acetylmuramoyl-L-alanyl-D-gamma-glutamyl-meso-2-6-diaminopimelate -> ADP + Phosphate + H+ + UDP-N-acetylmuramoyl-L-alanyl-D-glutamyl-6-carboxy-L-lysyl-D-alanyl- D-alanine  (cytosol)
   KEGG R04617

7. meso-2,6-diaminoheptanedioate carboxy-lyase (L-lysine-forming) (rxn00313_c0), EC 4.1.1.20
   H+ + meso-2,6-Diaminopimelate -> CO2 + L-Lysine  (cytosol)
   Genes: THEXY_RS02675
   KEGG R00451

8. rxn03012 (rxn03012_c0), EC 3.5.99.-
   L-2-Amino-6-oxopimelate -> H2O + H+ + tetrahydrodipicolinate  (cytosol)
   KEGG R04336

9. acetyl-CoA:2-oxoglutarate C-acetyltransferase (thioester-hydrolysing, carboxymethyl forming) (rxn00202_c0), EC 2.3.3.14, 4.1.3.21
   H2O + Acetyl-CoA + 2-Oxoglutarate -> CoA + H+ + Homocitrate  (cytosol)
   Genes: THEXY_RS09790
   KEGG R00271

10. 2,3,4,5-Tetrahydrodipicolinate:NADP+ oxidoreductase (rxn02929_c0), EC 1.3.1.26
   NADPH + H+ + Dihydrodipicolinate -> NADP + tetrahydrodipicolinate  (cytosol)
   KEGG R04199

Genes: THEXY_RS10235, THEXY_RS08455, THEXY_RS07150, THEXY_RS03695, THEXY_RS05465, THEXY_RS02675, THEXY_RS09790